Pathway: Metabolic pathways - Campylobacter subantarcticus LMG 24374 (part 5 of 5)
KEGG pathway csm01100
Organism: Campylobacter subantarcticus LMG 24374 (Prokaryotes > Bacteria > Campylobacterota > Campylobacter)
Derived from the reference map by orthology, which does not show that the pathway is active here.

Further reactions:
* CMP <=> Cytidine. CMP + H2O <=> Cytidine + Orthophosphate (R00511, EC 3.1.3.5). Catalysed by 5'/3'-nucleotidase: surE.
* dCTP <=> dUTP. dCTP + H2O <=> dUTP + Ammonia (R02325, EC 3.5.4.13). Catalysed by dCTP deaminase: dcd (CSUB8521_1486).
* dUDP <=> dUMP. ATP + dUMP <=> ADP + dUDP (R02098, EC 2.7.4.9). Catalysed by dTMP kinase: tmk.
* dUTP <=> UTP. UTP + Formate <=> dUTP + CO2 + H2O (R11635, EC 1.1.98.6). Catalysed by ribonucleoside-triphosphate reductase (formate): nrdD.
* CTP <=> dCTP. CTP + Formate <=> dCTP + CO2 + H2O (R11636, EC 1.1.98.6). Catalysed by ribonucleoside-triphosphate reductase (formate): nrdD.
* D-Lysine <=> 6-Amino-2-oxohexanoate. D-Lysine + 2-Oxo acid <=> 6-Amino-2-oxohexanoate + D-Amino acid (R02851, EC 2.6.1.21). Catalysed by D-alanine transaminase: CSUB8521_1348.
* L-Serine <=> Dehydroalanine. L-Serine <=> Dehydroalanine + H2O (R00590, EC 4.3.1.17). Catalysed by L-serine dehydratase: sdaA.
* L-Serine <=> 5,10-Methylenetetrahydromethanopterin. L-Serine + 5,6,7,8-Tetrahydromethanopterin <=> 5,10-Methylenetetrahydromethanopterin + Glycine + H2O (R09099, EC 2.1.2.1). Catalysed by glycine hydroxymethyltransferase: glyA.
* Uroporphyrinogen I <=> Coproporphyrinogen I. Uroporphyrinogen I <=> Coproporphyrinogen I + 4 CO2 (R04972, EC 4.1.1.37). Catalysed by uroporphyrinogen decarboxylase: hemE.
* Hydroxyproline <=> L-1-Pyrroline-3-hydroxy-5-carboxylate. Hydroxyproline + NAD+ <=> L-1-Pyrroline-3-hydroxy-5-carboxylate + NADH + H+ (R03291, EC 1.5.1.2). Catalysed by pyrroline-5-carboxylate reductase: proC.
* Hydroxyproline <=> L-1-Pyrroline-3-hydroxy-5-carboxylate. Hydroxyproline + NADP+ <=> L-1-Pyrroline-3-hydroxy-5-carboxylate + NADPH + H+ (R03293, EC 1.5.1.2). Catalysed by pyrroline-5-carboxylate reductase: proC.
* alpha-D-Ribose 1-phosphate <=> D-Ribose 5-phosphate (R01057, EC 5.4.2.2). Catalysed by phosphomannomutase / phosphoglucomutase: CSUB8521_0272.
* UMP <=> UTP. UTP + H2O <=> UMP + Diphosphate (R00662, EC 3.6.1.-). Catalysed by nucleoside triphosphate pyrophosphatase: maf.
* UMP <=> Uridine. UMP + H2O <=> Uridine + Orthophosphate (R00963, EC 3.1.3.5). Catalysed by 5'/3'-nucleotidase: surE.
* Thiamin diphosphate <=> Thiamin triphosphate. Thiamin diphosphate + ADP <=> Thiamin triphosphate + AMP (R11319, EC 2.7.4.3). Catalysed by adenylate kinase: adk.
* 2-Polyprenyl-6-methoxy-1,4-benzoquinone <=> 2-Polyprenyl-3-methyl-6-methoxy-1,4-benzoquinone. 2-Polyprenyl-6-methoxy-1,4-benzoquinone + S-Adenosyl-L-methionine <=> 2-Polyprenyl-3-methyl-6-methoxy-1,4-benzoquinone + S-Adenosyl-L-homocysteine (R08774). Catalysed by demethylmenaquinone methyltransferase / 2-methoxy-6-polyprenyl-1,4-benzoquinol methylase: ubiE.
* Carboxynorspermidine <=> Norspermidine. Carboxynorspermidine <=> Norspermidine + CO2 (R09082, EC 4.1.1.96). Catalysed by carboxynorspermidine decarboxylase: nspC (CSUB8521_0384).
* meso-2,6-Diaminoheptanedioate <=> UDP-N-acetylmuramoyl-L-alanyl-gamma-D-glutamyl-meso-2,6-diaminopimelate. ATP + UDP-N-acetylmuramoyl-L-alanyl-D-glutamate + meso-2,6-Diaminoheptanedioate <=> ADP + Orthophosphate + UDP-N-acetylmuramoyl-L-alanyl-gamma-D-glutamyl-meso-2,6-diaminopimelate (R02788, EC 6.3.2.13). Catalysed by UDP-N-acetylmuramoyl-L-alanyl-D-glutamate--2,6-diaminopimelate ligase: murE (CSUB8521_0123).
* UDP-N-acetylmuramoyl-L-alanyl-gamma-D-glutamyl-meso-2,6-diaminopimelate <=> UDP-N-acetylmuramoyl-L-alanyl-D-glutamyl-6-carboxy-L-lysyl-D-alanyl-D-alanine. ATP + UDP-N-acetylmuramoyl-L-alanyl-gamma-D-glutamyl-meso-2,6-diaminopimelate + D-Alanyl-D-alanine <=> ADP + Orthophosphate + UDP-N-acetylmuramoyl-L-alanyl-D-glutamyl-6-carboxy-L-lysyl-D-alanyl-D-alanine (R04617, EC 6.3.2.10). Catalysed by UDP-N-acetylmuramoyl-tripeptide--D-alanyl-D-alanine ligase: murF (CSUB8521_0677).
* UDP-N-acetylmuramoyl-L-alanyl-D-glutamyl-6-carboxy-L-lysyl-D-alanyl-D-alanine <=> Undecaprenyl-diphospho-N-acetylmuramoyl-L-alanyl-D-glutamyl-meso-2,6-diaminopimeloyl-D-alanyl-D-alanine. UDP-N-acetylmuramoyl-L-alanyl-D-glutamyl-6-carboxy-L-lysyl-D-alanyl-D-alanine + di-trans,poly-cis-Undecaprenyl phosphate <=> UMP + Undecaprenyl-diphospho-N-acetylmuramoyl-L-alanyl-D-glutamyl-meso-2,6-diaminopimeloyl-D-alanyl-D-alanine (R05630, EC 2.7.8.13). Catalysed by phospho-N-acetylmuramoyl-pentapeptide-transferase: mraY (CSUB8521_0286).
* Undecaprenyl-diphospho-N-acetylmuramoyl-L-alanyl-D-glutamyl-meso-2,6-diaminopimeloyl-D-alanyl-D-alanine <=> Undecaprenyl-diphospho-N-acetylmuramoyl-(N-acetylglucosamine)-L-alanyl-D-glutamyl-meso-2,6-diaminopimeloyl-D-alanyl-D-alanine. Undecaprenyl-diphospho-N-acetylmuramoyl-L-alanyl-D-glutamyl-meso-2,6-diaminopimeloyl-D-alanyl-D-alanine + UDP-N-acetyl-alpha-D-glucosamine <=> Undecaprenyl-diphospho-N-acetylmuramoyl-(N-acetylglucosamine)-L-alanyl-D-glutamyl-meso-2,6-diaminopimeloyl-D-alanyl-D-alanine + UDP (R05032, EC 2.4.1.227). Catalysed by UDP-N-acetylglucosamine--N-acetylmuramyl-(pentapeptide) pyrophosphoryl-undecaprenol N-acetylglucosamine transferase: murG (CSUB8521_0799).
* 3-Indoleacetonitrile <=> Indole-3-acetate. 3-Indoleacetonitrile + 2 H2O <=> Indole-3-acetate + Ammonia (R03093, EC 3.5.5.1). Catalysed by nitrilase: CSUB8521_1331.
* 3-Hydroxyanthranilate <=> Cinnavalininate. 2 3-Hydroxyanthranilate + 4 Oxygen <=> Cinnavalininate + 2 Superoxide + 2 Hydrogen peroxide + 2 H+ (R02670, EC 1.11.1.6). Catalysed by catalase: katA (CSUB8521_0292).
* Nicotinate D-ribonucleotide <=> Nicotinate. Nicotinate D-ribonucleotide + Diphosphate + ADP + Orthophosphate <=> Nicotinate + 5-Phospho-alpha-D-ribose 1-diphosphate + ATP + H2O + H+ (R01724, EC 6.3.4.21). Catalysed by nicotinate phosphoribosyltransferase: pncB (CSUB8521_1357).
* Nicotinate <=> Nicotinamide. Nicotinamide + H2O <=> Nicotinate + Ammonia (R01268, EC 3.5.1.19). Catalysed by nicotinamidase/pyrazinamidase: pncA (CSUB8521_0214).
* Nicotinate D-ribonucleotide <=> Nicotinate D-ribonucleoside. Nicotinate D-ribonucleotide + H2O <=> Nicotinate D-ribonucleoside + Orthophosphate (R03346, EC 3.1.3.5). Catalysed by 5'/3'-nucleotidase: surE.
* NAD+ <=> NADP+. ATP + NAD+ <=> ADP + NADP+ (R00104, EC 2.7.1.23). Catalysed by NAD+ kinase: ppnK (CSUB8521_0690).
* dGDP <=> dGTP. dGTP + Pyruvate <=> dGDP + Phosphoenolpyruvate (R01858, EC 2.7.1.40). Catalysed by pyruvate kinase: pykF.
* dGDP <=> dGMP. ATP + dGMP <=> ADP + dGDP (R02090, EC 2.7.4.8). Catalysed by guanylate kinase: gmk.
* L-Alanine <=> D-Alanine (R00401, EC 5.1.1.1). Catalysed by alanine racemase: alr (CSUB8521_1300).
* Formate <=> CO2. Formate + NAD+ <=> H+ + CO2 + NADH (R00519, EC 1.17.1.9). Catalysed by formate dehydrogenase major subunit: fdhA (CSUB8521_0392); formate dehydrogenase iron-sulfur subunit: fdhB (CSUB8521_0393); formate dehydrogenase subunit gamma: fdhC (CSUB8521_0385).
* D-Arginine <=> 5-Guanidino-2-oxopentanoate. D-Arginine + 2-Oxo acid <=> 5-Guanidino-2-oxopentanoate + D-Amino acid (R02924, EC 2.6.1.21). Catalysed by D-alanine transaminase: CSUB8521_1348.
* Indole <=> L-Tryptophan. L-Serine + Indole <=> L-Tryptophan + H2O (R00674, EC 4.2.1.20). Catalysed by tryptophan synthase beta chain: trpB.
* O-Phospho-L-serine <=> L-Cysteine. O-Phospho-L-serine + Hydrogen sulfide <=> L-Cysteine + Orthophosphate (R07274, EC 2.5.1.47). Catalysed by cysteine synthase: cysK.
* dTTP <=> dTMP. dTTP + H2O <=> dTMP + Diphosphate (R11323, EC 3.6.1.-). Catalysed by nucleoside triphosphate pyrophosphatase: maf.
* Thymidine <=> dTMP. dTMP + H2O <=> Thymidine + Orthophosphate (R01569, EC 3.1.3.5). Catalysed by 5'/3'-nucleotidase: surE.
* 7,8-Diaminononanoate <=> 8-Amino-7-(carboxyamino)nonanoate. 7,8-Diaminononanoate + CO2 <=> 8-Amino-7-(carboxyamino)nonanoate (R12933, EC 6.3.3.3). Catalysed by dethiobiotin synthetase: bioD.
* Biotin <=> Biotinyl-5'-AMP. ATP + Biotin <=> Diphosphate + Biotinyl-5'-AMP (R01074, EC 6.3.4.15). Catalysed by BirA family transcriptional regulator, biotin operon repressor / biotin---[acetyl-CoA-carboxylase] ligase: birA (CSUB8521_0194).
* Biotinyl-5'-AMP <=> Holo-[carboxylase]. Biotinyl-5'-AMP + Apo-[carboxylase] <=> AMP + Holo-[carboxylase] (R05145, EC 6.3.4.15). Catalysed by BirA family transcriptional regulator, biotin operon repressor / biotin---[acetyl-CoA-carboxylase] ligase: birA.
* HCO3- <=> CO2. HCO3- + H+ <=> CO2 + H2O (R10092, EC 4.2.1.1). Catalysed by carbonic anhydrase: cynT (CSUB8521_1709); carbonic anhydrase: cah (CSUB8521_1719).
* Reduced FMN <=> Prenylated FMNH2. Dimethylallyl phosphate + Reduced FMN <=> Prenylated FMNH2 + Orthophosphate (R11225, EC 2.5.1.129). Catalysed by flavin prenyltransferase: ubiX.
* Trimethylamine <=> Trimethylamine N-oxide. Trimethylamine + 2 Ferricytochrome c + H2O <=> Trimethylamine N-oxide + 2 Ferrocytochrome c + 2 H+ (R02560, EC 1.7.2.3). Catalysed by trimethylamine-N-oxide reductase (cytochrome c): CSUB8521_0462, CSUB8521_1651.
* Molybdoenzyme molybdenum cofactor <=> Guanylyl molybdenum cofactor. Molybdoenzyme molybdenum cofactor + GTP <=> Guanylyl molybdenum cofactor + Diphosphate (R11581, EC 2.7.7.77). Catalysed by molybdenum cofactor guanylyltransferase: mobA (CSUB8521_1749).
* Propanoate <=> Propanoyl phosphate. ATP + Propanoate <=> ADP + Propanoyl phosphate (R01353, EC 2.7.2.1). Catalysed by acetate kinase: ackA.
* Agmatine <=> N-Carbamoylputrescine. Agmatine + H2O <=> N-Carbamoylputrescine + Ammonia (R01416, EC 3.5.3.12). Catalysed by agmatine deiminase: aguA (CSUB8521_1056).
* N-Carbamoylputrescine <=> Putrescine. N-Carbamoylputrescine + H2O <=> Putrescine + CO2 + Ammonia (R01152, EC 3.5.1.53). Catalysed by N-carbamoylputrescine amidase: aguB (CSUB8521_1054).
* Carboxyspermidine <=> Spermidine. Carboxyspermidine <=> Spermidine + CO2 (R09081, EC 4.1.1.96). Catalysed by carboxynorspermidine decarboxylase: nspC.
* Spermidine <=> 1,3-Diaminopropane + 4-Aminobutyraldehyde. Spermidine + Oxygen + H2O <=> 1,3-Diaminopropane + 4-Aminobutyraldehyde + Hydrogen peroxide (R01914, EC 1.5.99.6). Catalysed by spermidine dehydrogenase: CSUB8521_1242.
* Spermidine <=> 1,3-Diaminopropane + 4-Aminobutyraldehyde. Spermidine + Acceptor + H2O <=> 1,3-Diaminopropane + 4-Aminobutyraldehyde + Reduced acceptor (R01915, EC 1.5.99.6). Catalysed by spermidine dehydrogenase: CSUB8521_1242.
* Agmatine <=> N1-[(S)-3-amino-3-carboxypropyl]agmatine. N1-[(S)-3-amino-3-carboxypropyl]agmatine + NADP+ + H2O <=> Agmatine + L-Aspartate 4-semialdehyde + NADPH + H+ (R13291, EC 1.5.1.55). Catalysed by carboxyaminopropylagmatine dehydrogenase: CSUB8521_0489.
* N1-[(S)-3-amino-3-carboxypropyl]agmatine <=> N1-(3-Aminopropyl)agmatine. N1-[(S)-3-amino-3-carboxypropyl]agmatine <=> N1-(3-Aminopropyl)agmatine + CO2 (R13284, EC 4.1.1.127). Catalysed by carboxyaminopropylagmatine decarboxylase: nspC.
* L-Glutamate 5-semialdehyde <=> L-Glutamate. L-Glutamate 5-semialdehyde + NAD+ + H2O <=> L-Glutamate + NADH + H+ (R00245, EC 1.2.1.88). Catalysed by RHH-type transcriptional regulator, proline utilization regulon repressor / proline dehydrogenase / delta 1-pyrroline-5-carboxylate dehydrogenase: putA.
* 3'-Phosphoadenylyl sulfate <=> Adenylyl sulfate. 3'-Phosphoadenylyl sulfate + H2O <=> Adenylyl sulfate + Orthophosphate (R00508, EC 3.1.3.7). Catalysed by 3'(2'), 5'-bisphosphate nucleotidase: cysQ (CSUB8521_0168).
* sn-Glycerol 3-phosphate <=> Glycerone phosphate. sn-Glycerol 3-phosphate + NAD+ <=> Glycerone phosphate + NADH + H+ (R00842, EC 1.1.1.94). Catalysed by glycerol-3-phosphate dehydrogenase (NAD(P)+): gpsA (CSUB8521_1387).
* sn-Glycerol 3-phosphate <=> Glycerone phosphate. sn-Glycerol 3-phosphate + NADP+ <=> Glycerone phosphate + NADPH + H+ (R00844, EC 1.1.1.94). Catalysed by glycerol-3-phosphate dehydrogenase (NAD(P)+): gpsA.
* sn-Glycerol 3-phosphate <=> 1-Acyl-sn-glycerol 3-phosphate. Acyl phosphate + sn-Glycerol 3-phosphate <=> 1-Acyl-sn-glycerol 3-phosphate + Orthophosphate (R12241, EC 2.3.1.275). Catalysed by acyl phosphate:glycerol-3-phosphate acyltransferase: plsY (CSUB8521_0187).
* 1,2-Diacyl-sn-glycerol <=> Phosphatidate. ATP + 1,2-Diacyl-sn-glycerol <=> ADP + Phosphatidate (R02240, EC 2.7.1.107). Catalysed by diacylglycerol kinase (ATP): dgkA (CSUB8521_0055).
* 1-Aminocyclopropane-1-carboxylate <=> 2-Oxobutanoate. 1-Aminocyclopropane-1-carboxylate + H2O <=> 2-Oxobutanoate + Ammonia (R00997, EC 3.5.99.7). Catalysed by 1-aminocyclopropane-1-carboxylate deaminase: acd (CSUB8521_1074).
* CDP-diacylglycerol <=> Phosphatidylglycerophosphate. CDP-diacylglycerol + sn-Glycerol 3-phosphate <=> CMP + Phosphatidylglycerophosphate (R01801, EC 2.7.8.5). Catalysed by CDP-diacylglycerol---glycerol-3-phosphate 3-phosphatidyltransferase: pgsA (CSUB8521_0664).
* Phosphatidylglycerophosphate <=> Phosphatidylglycerol. Phosphatidylglycerophosphate + H2O <=> Phosphatidylglycerol + Orthophosphate (R02029, EC 3.1.3.27). Catalysed by phosphatidylglycerophosphatase A: pgpA (CSUB8521_0253).
* D-Glucose 6-phosphate <=> D-Fructose 6-phosphate (R00771, EC 5.3.1.9). Catalysed by glucose-6-phosphate isomerase: pgi.
* D-Ornithine <=> 5-Amino-2-oxopentanoic acid. D-Ornithine + 2-Oxo acid <=> 5-Amino-2-oxopentanoic acid + D-Amino acid (R02459, EC 2.6.1.21). Catalysed by D-alanine transaminase: CSUB8521_1348.
* Cys-Gly <=> Glycine + L-Cysteine. Cys-Gly + H2O <=> L-Cysteine + Glycine (R00899, EC 3.4.11.1, 3.4.13.-). Catalysed by leucyl aminopeptidase: CSUB8521_0725; dipeptidase D: CSUB8521_0599.
* R-S-Cysteinylglycine <=> S-Substituted L-cysteine. R-S-Cysteinylglycine + H2O <=> S-Substituted L-cysteine + Glycine (R04951, EC 3.4.11.1, 3.4.13.-). Catalysed by leucyl aminopeptidase: CSUB8521_0725; dipeptidase D: CSUB8521_0599.
* L-Fuculose 1-phosphate <=> Glycerone phosphate. L-Fuculose 1-phosphate <=> Glycerone phosphate + (S)-Lactaldehyde (R02262, EC 4.1.2.17). Catalysed by L-fuculose-phosphate aldolase: CSUB8521_1353.
* Nitroalkane <=> Nitrite. Ethylnitronate + Oxygen + Reduced FMN <=> Acetaldehyde + Nitrite + FMN + H2O (R00025, EC 1.13.12.16). Catalysed by nitronate monooxygenase: npd (CSUB8521_0656).
* L-Asparagine <=> L-Aspartate. L-Asparagine + H2O <=> L-Aspartate + Ammonia (R00485, EC 3.5.1.1). Catalysed by L-asparaginase: ansB (CSUB8521_0091); L-asparaginase / beta-aspartyl-peptidase: CSUB8521_1584.
* Nitrile <=> Ammonia. Nitrile + 2 H2O <=> Carboxylate + Ammonia (R00540, EC 3.5.5.1). Catalysed by nitrilase: CSUB8521_1331.
* ITP <=> IMP. ITP + H2O <=> IMP + Diphosphate (R00720, EC 3.6.1.66). Catalysed by XTP/dITP diphosphohydrolase: CSUB8521_1466.
* ITP <=> IDP. ATP + IDP <=> ADP + ITP (R00722, EC 2.7.4.6). Catalysed by nucleoside-diphosphate kinase: ndk.
* Ethanol <=> Acetaldehyde. Ethanol + NADP+ <=> Acetaldehyde + NADPH + H+ (R00746, EC 1.1.1.2). Catalysed by alcohol dehydrogenase (NADP+): CSUB8521_0373.
* Deoxycytidine <=> dCMP. dCMP + H2O <=> Deoxycytidine + Orthophosphate (R01664, EC 3.1.3.5). Catalysed by 5'/3'-nucleotidase: surE.
* (R)-S-Lactoylglutathione <=> (R)-Lactate. (R)-S-Lactoylglutathione + H2O <=> Glutathione + (R)-Lactate (R01736, EC 3.1.2.6). Catalysed by hydroxyacylglutathione hydrolase: CSUB8521_1059.
* Nicotinamide-beta-riboside <=> Nicotinamide D-ribonucleotide. Nicotinamide D-ribonucleotide + H2O <=> Nicotinamide-beta-riboside + Orthophosphate (R02323, EC 3.1.3.5). Catalysed by 5'/3'-nucleotidase: surE.
* Nicotinamide D-ribonucleotide <=> NAD+. ATP + Nicotinamide D-ribonucleotide <=> Diphosphate + NAD+ (R00137, EC 2.7.7.18). Catalysed by nicotinate-nucleotide adenylyltransferase: nadD.
* Nicotinamide D-ribonucleotide <=> Nicotinate D-ribonucleotide. Nicotinamide D-ribonucleotide + H2O <=> Nicotinate D-ribonucleotide + Ammonia (R02322, EC 3.5.1.42). Catalysed by nicotinamide-nucleotide amidase: cinA (CSUB8521_1336).
* Deoxyuridine <=> dUMP. dUMP + H2O <=> Deoxyuridine + Orthophosphate (R02102, EC 3.1.3.5). Catalysed by 5'/3'-nucleotidase: surE.
* N-Trimethyl-2-aminoethylphosphonate <=> CMP-N-trimethyl-2-aminoethylphosphonate. CTP + N-Trimethyl-2-aminoethylphosphonate <=> Diphosphate + CMP-N-trimethyl-2-aminoethylphosphonate (R02590, EC 2.7.7.15). Catalysed by choline-phosphate cytidylyltransferase: CSUB8521_0315.
* beta-D-Fructose 6-phosphate <=> alpha-D-Glucose 6-phosphate. alpha-D-Glucose 6-phosphate <=> beta-D-Fructose 6-phosphate (R02740, EC 5.3.1.9). Catalysed by glucose-6-phosphate isomerase: pgi.
* 3-Oxoacyl-[acyl-carrier protein] <=> (3R)-3-Hydroxyacyl-[acyl-carrier protein]. (3R)-3-Hydroxyacyl-[acyl-carrier protein] + NADP+ <=> 3-Oxoacyl-[acyl-carrier protein] + NADPH + H+ (R02767, EC 1.1.1.100). Catalysed by 3-oxoacyl-[acyl-carrier protein] reductase: CSUB8521_0276, fabG, ptmA.
* (3R)-3-Hydroxyacyl-[acyl-carrier protein] <=> trans-2,3-Dehydroacyl-[acyl-carrier protein]. (3R)-3-Hydroxyacyl-[acyl-carrier protein] <=> trans-2,3-Dehydroacyl-[acyl-carrier protein] + H2O (R10208, EC 4.2.1.59). Catalysed by 3-hydroxyacyl-[acyl-carrier-protein] dehydratase: fabZ.
* UDP-N-acetylmuramoyl-L-alanine <=> UDP-N-acetylmuramoyl-L-alanyl-D-glutamate. ATP + UDP-N-acetylmuramoyl-L-alanine + D-Glutamate <=> ADP + Orthophosphate + UDP-N-acetylmuramoyl-L-alanyl-D-glutamate (R02783, EC 6.3.2.9). Catalysed by UDP-N-acetylmuramoylalanine--D-glutamate ligase: murD (CSUB8521_0285).
* UDP-N-acetylmuramoyl-L-alanyl-gamma-D-glutamyl-L-lysine <=> UDPMurNAc(oyl-L-Ala-D-gamma-Glu-L-Lys-D-Ala-D-Ala). ATP + UDP-N-acetylmuramoyl-L-alanyl-gamma-D-glutamyl-L-lysine + D-Alanyl-D-alanine <=> ADP + Orthophosphate + UDPMurNAc(oyl-L-Ala-D-gamma-Glu-L-Lys-D-Ala-D-Ala) (R04573, EC 6.3.2.10). Catalysed by UDP-N-acetylmuramoyl-tripeptide--D-alanyl-D-alanine ligase: murF.
* UDPMurNAc(oyl-L-Ala-D-gamma-Glu-L-Lys-D-Ala-D-Ala) <=> MurAc(oyl-L-Ala-D-gamma-Glu-L-Lys-D-Ala-D-Ala)-diphospho-undecaprenol. UDPMurNAc(oyl-L-Ala-D-gamma-Glu-L-Lys-D-Ala-D-Ala) + di-trans,poly-cis-Undecaprenyl phosphate <=> UMP + MurAc(oyl-L-Ala-D-gamma-Glu-L-Lys-D-Ala-D-Ala)-diphospho-undecaprenol (R05629, EC 2.7.8.13). Catalysed by phospho-N-acetylmuramoyl-pentapeptide-transferase: mraY.
* MurAc(oyl-L-Ala-D-gamma-Glu-L-Lys-D-Ala-D-Ala)-diphospho-undecaprenol <=> Undecaprenyl-diphospho-N-acetylmuramoyl-(N-acetylglucosamine)-L-alanyl-gamma-D-glutamyl-L-lysyl-D-alanyl-D-alanine. MurAc(oyl-L-Ala-D-gamma-Glu-L-Lys-D-Ala-D-Ala)-diphospho-undecaprenol + UDP-N-acetyl-alpha-D-glucosamine <=> Undecaprenyl-diphospho-N-acetylmuramoyl-(N-acetylglucosamine)-L-alanyl-gamma-D-glutamyl-L-lysyl-D-alanyl-D-alanine + UDP (R05662, EC 2.4.1.227). Catalysed by UDP-N-acetylglucosamine--N-acetylmuramyl-(pentapeptide) pyrophosphoryl-undecaprenol N-acetylglucosamine transferase: murG.
* XTP <=> Xanthosine 5'-phosphate. XTP + H2O <=> Xanthosine 5'-phosphate + Diphosphate (R02720, EC 3.6.1.66). Catalysed by XTP/dITP diphosphohydrolase: CSUB8521_1466.
* Pantetheine <=> Pantetheine 4'-phosphate. ATP + Pantetheine <=> ADP + Pantetheine 4'-phosphate (R02971, EC 2.7.1.33). Catalysed by type III pantothenate kinase: coaX.
* UDP-N-acetylmuramoyl-L-alanine <=> UDP-N-acetylmuramate. ATP + UDP-N-acetylmuramate + L-Alanine <=> ADP + Orthophosphate + UDP-N-acetylmuramoyl-L-alanine (R03193, EC 6.3.2.8). Catalysed by UDP-N-acetylmuramate--alanine ligase: murC (CSUB8521_1329).
* 3'-AMP <=> Adenosine. 3'-AMP + H2O <=> Adenosine + Orthophosphate (R01562, EC 3.1.3.6). Catalysed by 5'/3'-nucleotidase: surE.
* 3'-UMP <=> Uridine. 3'-UMP + H2O <=> Uridine + Orthophosphate (R01877, EC 3.1.3.6). Catalysed by 5'/3'-nucleotidase: surE.
* Carbamate <=> Carbamoyl phosphate. ATP + Carbamate <=> ADP + Carbamoyl phosphate (R01395, EC 6.3.5.5). Catalysed by carbamoyl-phosphate synthase large subunit: carB; carbamoyl-phosphate synthase small subunit: carA.
* D-Allose 6-phosphate <=> D-Allulose 6-phosphate (R09030, EC 5.3.1.6). Catalysed by ribose 5-phosphate isomerase B: rpiB.
* Hydrogen selenide <=> Selenophosphoric acid. ATP + Hydrogen selenide + H2O <=> AMP + Selenophosphoric acid + Orthophosphate (R03595, EC 2.7.9.3). Catalysed by selenide, water dikinase: selD (CSUB8521_0396).
* Selenophosphoric acid <=> L-Selenocysteinyl-tRNA(Sec). L-Seryl-tRNA(Sec) + Selenophosphoric acid <=> L-Selenocysteinyl-tRNA(Sec) + Orthophosphate (R08219, EC 2.9.1.1). Catalysed by L-seryl-tRNA(Ser) seleniumtransferase: selA (CSUB8521_1475).
* Glutaminyl-tRNA <=> L-Glutamyl-tRNA(Gln). Glutaminyl-tRNA + L-Glutamate + Orthophosphate + ADP <=> L-Glutamyl-tRNA(Gln) + L-Glutamine + ATP + H2O (R03905, EC 6.3.5.7). Catalysed by aspartyl-tRNA(Asn)/glutamyl-tRNA(Gln) amidotransferase subunit A: gatA (CSUB8521_1334); aspartyl-tRNA(Asn)/glutamyl-tRNA(Gln) amidotransferase subunit B: gatB (CSUB8521_1388); aspartyl-tRNA(Asn)/glutamyl-tRNA(Gln) amidotransferase subunit C: gatC (CSUB8521_0520).
* L-Glutamyl-tRNA(Gln) <=> L-Glutamate. ATP + L-Glutamate + tRNA(Gln) <=> AMP + Diphosphate + L-Glutamyl-tRNA(Gln) (R03651, EC 6.1.1.24). Catalysed by nondiscriminating glutamyl-tRNA synthetase: gltX1.
* 3'-CMP <=> Cytidine. 3'-CMP + H2O <=> Cytidine + Orthophosphate (R02370, EC 3.1.3.6). Catalysed by 5'/3'-nucleotidase: surE.
* L-Selenocystathionine <=> Selenohomocysteine. L-Selenocystathionine + H2O <=> Selenohomocysteine + Ammonia + Pyruvate (R04941, EC 4.4.1.13). Catalysed by cysteine-S-conjugate beta-lyase: metC.
* L-Selenomethionine <=> Selenomethionyl-tRNA(Met). ATP + L-Selenomethionine + tRNA(Met) <=> AMP + Diphosphate + Selenomethionyl-tRNA(Met) (R04773, EC 6.1.1.10). Catalysed by methionyl-tRNA synthetase: metS (CSUB8521_0772).
* Guanosine 3'-phosphate <=> Guanosine. Guanosine 3'-phosphate + H2O <=> Guanosine + Orthophosphate (R02148, EC 3.1.3.6). Catalysed by 5'/3'-nucleotidase: surE.
* L-Allothreonine <=> L-2-Amino-3-oxobutanoic acid. L-Allothreonine + NADP+ <=> L-2-Amino-3-oxobutanoic acid + NADPH + H+ (R10851, EC 1.1.1.381). Catalysed by 3-hydroxy acid dehydrogenase / malonic semialdehyde reductase: CSUB8521_1137.
* (S)-2-Aminobutanoate <=> 2-Oxobutanoate. (S)-2-Aminobutanoate + 2-Oxoglutarate <=> 2-Oxobutanoate + L-Glutamate (R10991, EC 2.6.1.42). Catalysed by branched-chain amino acid aminotransferase: ilvE.
* H. pylori KDO2-lipid IVA <=> Stearoyl-KDO2-lipid IVA. Octadecanoyl-[acyl-carrier protein] + H. pylori KDO2-lipid IVA <=> Stearoyl-KDO2-lipid IVA + Acyl-carrier protein (R12193, EC 2.3.1.-). Catalysed by Kdo2-lipid IVA lauroyltransferase/acyltransferase: waaM.
* Acyl-[acyl-carrier protein] <=> Acyl phosphate. Acyl-[acyl-carrier protein] + Orthophosphate <=> Acyl phosphate + Acyl-carrier protein (R12240, EC 2.3.1.274). Catalysed by phosphate acyltransferase: plsX (CSUB8521_1519).
* Acyl-[acyl-carrier protein] + Malonyl-[acyl-carrier protein] <=> 3-Oxoacyl-[acyl-carrier protein] + CO2 + Acyl-carrier protein (R02768, EC 2.3.1.179). Catalysed by 3-oxoacyl-[acyl-carrier-protein] synthase II: fabF.

Other genes on the map:
* ccoN (CSUB8521_0408): cytochrome c oxidase, cbb3-type, subunit I [K00404; EC 7.1.1.9]
* ccoO (CSUB8521_0409): cytochrome c oxidase, cbb3-type, subunit II [K00405]
* ccoP (CSUB8521_0411): cytochrome c oxidase, cbb3-type, subunit III [K00406]
* ccoQ (CSUB8521_0410): cytochrome c oxidase, cbb3-type, subunit IV [K00407]
* petA (CSUB8521_1263): ubiquinol cytochrome c oxidoreductase, 2Fe-2S subunit [K00411; EC 7.1.1.8]
* petB (CSUB8521_1262): ubiquinol cytochrome c oxidoreductase, cytochrome b subunit [K00412]
* petC (CSUB8521_1261): ubiquinol cytochrome c oxidoreductase, cytochrome c subunit [K00413]
* atpB (CSUB8521_1389): ATP synthase, F0 complex, a subunit [K02108]
* atpF' (CSUB8521_0197): ATP synthase, F0 complex, b' subunit [K02109]
* atpF (CSUB8521_0198): ATP synthase, F0 complex, b subunit [K02109]
* atpE (CSUB8521_1382): ATP synthase, F0 complex, c subunit [K02110]
* atpA (CSUB8521_0200): ATP synthase, F1 complex, alpha subunit [K02111; EC 7.1.2.2, 7.2.2.1]
* atpD (CSUB8521_0202): ATP synthase, F1 complex, beta subunit [K02112; EC 7.1.2.2, 7.2.2.1]
* atpH (CSUB8521_0199): ATP synthase, F1 complex, delta subunit [K02113]
* atpC (CSUB8521_0203): ATP synthase, F1 complex, epsilon subunit [K02114]
* atpG (CSUB8521_0201): ATP synthase, F1 complex, gamma subunit [K02115]
* waaC (CSUB8521_1434): heptosyltransferase I [K02841; EC 2.4.99.23]
* waaF (CSUB8521_1408): heptosyltransferase II [K02843; EC 2.4.99.24]
* ftsI (CSUB8521_1233): cell division protein FtsI/penicillin-binding protein [K03587; EC 3.4.16.4]
* ndh (CSUB8521_1068): type II NADH dehydrogenase [K03885; EC 1.6.5.9]
* pbpA (CSUB8521_1239): penicillin-binding protein 1A [K05366; EC 2.4.99.28, 3.4.16.4]
* pbpB (CSUB8521_1704): penicillin-binding protein 1C [K05367; EC 2.4.99.28]
* pbpC (CSUB8521_0701): penicillin-binding protein 2 [K05515; EC 3.4.16.4]
* cyf (CSUB8521_0509): cytochrome c553 [K08738]

Modules complete in this genome:
* Valine/isoleucine biosynthesis, pyruvate => valine / 2-oxobutanoate => isoleucine (M00019)
* Serine biosynthesis, glycerate-3P => serine (M00020)
* Cysteine biosynthesis, serine => cysteine (M00021)
* Shikimate pathway, phosphoenolpyruvate + erythrose-4P => chorismate (M00022)
* Histidine biosynthesis, PRPP => histidine (M00026)
* Adenine ribonucleotide biosynthesis, IMP => ADP,ATP (M00049)
* Guanine ribonucleotide biosynthesis, IMP => GDP,GTP (M00050)
* Pyrimidine ribonucleotide biosynthesis, UMP => UDP/UTP,CDP/CTP (M00052)
* Cytochrome c oxidase, cbb3-type (M00156)
* Deoxyribonucleotide biosynthesis, ADP/GDP/CDP/UDP => dATP/dGTP/dCTP/dUTP (M00053)
* CMP-KDO biosynthesis, ribulose-5P => CMP-KDO (M00063)
* ADP-LDmanHep biosynthesis, sedoheptulose-7P => ADP-LDmanHep (M00064)
* NADH:quinone oxidoreductase, prokaryotes (M00144)
* Glycolysis, core module involving three-carbon compounds (M00002)
* Gluconeogenesis, oxaloacetate => fructose-6P (M00003)
* PRPP biosynthesis, ribose-5P => PRPP (M00005)
* Pentose phosphate pathway, non-oxidative phase, fructose-6P => ribose-5P (M00007)
* Threonine biosynthesis, aspartate => homoserine => threonine (M00018)
* Coenzyme A biosynthesis, pantothenate => CoA (M00120)
* Heme biosynthesis, plants and bacteria, glutamate => heme (M00121)
* Biotin biosynthesis, pimeloyl-ACP/CoA => biotin (M00123)
* Cytochrome bc1 complex respiratory unit (M00151)
* Dissimilatory nitrate reduction, nitrate => ammonia (M00530)
* Isoleucine biosynthesis, threonine => 2-oxobutanoate => isoleucine (M00570)
* F-type ATPase, prokaryotes and chloroplasts (M00157)
* Phosphate acetyltransferase-acetate kinase pathway, acetyl-CoA => acetate (M00579)
* Fatty acid biosynthesis, initiation (M00082)
* Pyruvate oxidation, pyruvate => acetyl-CoA (M00307)
* Phosphatidylcholine (PC) biosynthesis, PE => PC (M00091)
* Phosphatidylethanolamine (PE) biosynthesis, PA => PS => PE (M00093)
* Molybdenum cofactor biosynthesis, GTP => molybdenum cofactor (M00880)
* Menaquinone biosynthesis, modified futalosine pathway (M00931)
* Proline degradation, proline => glutamate (M00970)
* UDP-GlcNAc biosynthesis, prokaryotes, Fru-6P => UDP-GlcNAc (M00909)
* Thiamine salvage pathway, HMP/HET => TMP (M00899)
* UDP-MurNAc biosynthesis, Fru-6P => UDP-MurNAc (M00995)
* GDP-DDmanHep biosynthesis, sedoheptulose-7P => GDP-DDmanHep (M01028)
* PreQ1 biosynthesis, GTP => 7-Aminomethyl-7-deazaguanine (M00988)
* CMP-Pse5Ac7Ac biosynthesis, UDP-GlcNAc => CMP-Pse5Ac7Ac (M01007)
* UDP-BacNAc4NAc biosynthesis, UDP-GlcNAc => UDP-BacNAc4NAc (M01010)
* CMP-Leg5Ac7Ac biosynthesis, UDP-BacNAc4NAc => CMP-Leg5Ac7Ac (M01011)

Related pathways:
* Glycolysis / Gluconeogenesis; Citrate cycle (TCA cycle); Pentose phosphate pathway; Pentose and glucuronate interconversions; Fructose and mannose metabolism; Galactose metabolism; Fatty acid biosynthesis; Secondary bile acid biosynthesis; Ubiquinone and other terpenoid-quinone biosynthesis; Oxidative phosphorylation; Arginine biosynthesis; Purine metabolism; Pyrimidine metabolism; Alanine, aspartate and glutamate metabolism; Glycine, serine and threonine metabolism; Monobactam biosynthesis; Cysteine and methionine metabolism; Valine, leucine and isoleucine degradation; Valine, leucine and isoleucine biosynthesis; Lysine biosynthesis; Arginine and proline metabolism; Histidine metabolism; Tyrosine metabolism; Phenylalanine metabolism; Tryptophan metabolism; Phenylalanine, tyrosine and tryptophan biosynthesis; Novobiocin biosynthesis; beta-Alanine metabolism; Taurine and hypotaurine metabolism; Selenocompound metabolism; Cyanoamino acid metabolism; D-Amino acid metabolism; Glutathione metabolism; Starch and sucrose metabolism; Amino sugar and nucleotide sugar metabolism; Streptomycin biosynthesis; Lipopolysaccharide biosynthesis; O-Antigen nucleotide sugar biosynthesis; Exopolysaccharide biosynthesis; Peptidoglycan biosynthesis; Teichoic acid biosynthesis; Glycerolipid metabolism; Glycerophospholipid metabolism; Pyruvate metabolism; Aminobenzoate degradation; Glyoxylate and dicarboxylate metabolism; Propanoate metabolism; Butanoate metabolism; One carbon pool by folate; Methane metabolism; Carbon fixation by Calvin cycle; Other carbon fixation pathways; Thiamine metabolism; Riboflavin metabolism; Vitamin B6 metabolism; Nicotinate and nicotinamide metabolism; Pantothenate and CoA biosynthesis; Biotin metabolism; Folate biosynthesis; Porphyrin metabolism; Terpenoid backbone biosynthesis; Nitrogen metabolism; Sulfur metabolism; Biosynthesis of various plant secondary metabolites
